Inorganic polyphosphates metabolism in an organism or community that the file does not name
Subsystem of SRR9220488.asm1 (Gibbons-Lab/2021_microbiome_course_data), a genome-scale metabolic model of an organism or community that the file does not name. It holds 3 reactions and 2 genes.
The model file names no subsystems; reactions are grouped by the subsystem or pathway that their identifiers have in BiGG, VMH, KEGG or MetaCyc, so a group may be only a fragment of its pathway.

1. Inorganic diphosphatase (IDPh_1)
   H2O + Diphosphate → 2 Phosphate + H+  (cytosol)
   Genes: k141_267_89

2. Polyphosphate utilization  GDP dependent (PPK50_B)
   47 GDP + Polyphosphate 50 → 47 GTP + Inorganic triphosphate  (cytosol)
   Genes: k141_406_222

3. Polyphosphate kinase  PolyP synthesis (PPK50r)
   47 ATP + Inorganic triphosphate ⇌ 47 ADP + Polyphosphate 50  (cytosol)
   Genes: k141_406_222